One subsystem of Andres (Talon-Jost/SynCom), a genome-scale metabolic model of an organism or community that the file does not name: 33 reactions and 1 gene.

1. CDPdiacylglycerol:sn-glycerol-3-phosphate 3-phosphatidyltransferase, EC 2.7.8.5
   Glycerol-3-phosphate + CDP-diacylglycerol <-> CMP + Phosphatidylglycerophosphate  (cytosol)
   Genes: gnl_DSMZ_unitig_0_quiver_consensus_4118255_4117698

2. Phosphatidylglycerophosphate phosphohydrolase, EC 3.1.3.27
   H2O + Phosphatidylglycerophosphate -> Phosphate + H+ + Phosphatidylglycerol  (cytosol)

3. Phosphatidylglycerol phosphate phosphatase (Ecoli), EC 3.1.3.27
   H2O + Phosphatidylglycerophosphate -> Phosphate + H+ + Phospatidylglycerol (Ecoli)  (cytosol)

4. Phosphatidylglycerol synthase (n-C12:0), EC 2.7.8.5
   Glycerol-3-phosphate + CDP-1,2-didodecanoylglycerol -> CMP + Phosphatidylglycerophosphate didodecanoyl  (cytosol)
   Genes: gnl_DSMZ_unitig_0_quiver_consensus_4118255_4117698

5. phosphatidylglycerol phosphate phosphatase (n-C14:0), EC 3.1.3.27
   H2O + Phosphatidylglycerophosphate didodecanoyl -> Phosphate + H+ + Phosphatidylglycerol didodecanoyl  (cytosol)

6. Phosphatidylglycerol synthase (n-C14:0), EC 2.7.8.5
   Glycerol-3-phosphate + CDP-1,2-ditetradecanoylglycerol -> CMP + Phosphatidylglycerophosphate ditetradecanoyl  (cytosol)
   Genes: gnl_DSMZ_unitig_0_quiver_consensus_4118255_4117698

7. phosphatidylglycerol phosphate phosphatase (n-C14:0), EC 3.1.3.27
   H2O + Phosphatidylglycerophosphate ditetradecanoyl -> Phosphate + H+ + Phosphatidylglycerol ditetradecanoyl  (cytosol)

8. Phosphatidylglycerol synthase (n-C14:1), EC 2.7.8.5
   Glycerol-3-phosphate + CDP-1,2-ditetradec-7-enoylglycerol -> CMP + Phosphatidylglycerophosphate ditetradec-7-enoyl  (cytosol)
   Genes: gnl_DSMZ_unitig_0_quiver_consensus_4118255_4117698

9. phosphatidylglycerol phosphate phosphatase (n-C14:1), EC 3.1.3.27
   H2O + Phosphatidylglycerophosphate ditetradec-7-enoyl -> Phosphate + H+ + Phosphatidylglycerol ditetradec-7-enoyl  (cytosol)

10. Phosphatidylglycerol synthase (n-C16:0), EC 2.7.8.5
   Glycerol-3-phosphate + CDP-1,2-dihexadecanoylglycerol -> CMP + Phosphatidylglycerophosphate dihexadecanoyl  (cytosol)
   Genes: gnl_DSMZ_unitig_0_quiver_consensus_4118255_4117698

11. phosphatidylglycerol phosphate phosphatase (n-C16:0), EC 3.1.3.27
   H2O + Phosphatidylglycerophosphate dihexadecanoyl -> Phosphate + H+ + Phosphatidylglycerol dihexadecanoyl  (cytosol)

12. Phosphatidylglycerol synthase (n-C16:1), EC 2.7.8.5
   Glycerol-3-phosphate + CDP-1,2-dihexadec-9-enoylglycerol -> CMP + Phosphatidylglycerophosphate dihexadec-9-enoyl  (cytosol)
   Genes: gnl_DSMZ_unitig_0_quiver_consensus_4118255_4117698

13. phosphatidylglycerol phosphate phosphatase (n-C16:1), EC 3.1.3.27
   H2O + Phosphatidylglycerophosphate dihexadec-9-enoyl -> Phosphate + H+ + Phosphatidylglycerol dihexadec-9-enoyl  (cytosol)

14. Phosphatidylglycerol synthase (n-C18:0), EC 2.7.8.5
   Glycerol-3-phosphate + CDP-1,2-dioctadecanoylglycerol -> CMP + Phosphatidylglycerophosphate dioctadecanoyl  (cytosol)
   Genes: gnl_DSMZ_unitig_0_quiver_consensus_4118255_4117698

15. phosphatidylglycerol phosphate phosphatase (n-C18:0), EC 3.1.3.27
   H2O + Phosphatidylglycerophosphate dioctadecanoyl -> Phosphate + H+ + Phosphatidylglycerol dioctadecanoyl  (cytosol)

16. Phosphatidylglycerol synthase (n-C18:1), EC 2.7.8.5
   Glycerol-3-phosphate + CDP-1,2-dioctadec-11-enoylglycerol -> CMP + Phosphatidylglycerophosphate dioctadec-11-enoyl  (cytosol)
   Genes: gnl_DSMZ_unitig_0_quiver_consensus_4118255_4117698

17. phosphatidylglycerol phosphate phosphatase (n-C18:1), EC 3.1.3.27
   H2O + Phosphatidylglycerophosphate dioctadec-11-enoyl -> Phosphate + H+ + Phosphatidylglycerol dioctadec-11-enoyl  (cytosol)

18. isoheptadecanoyl-CDPdiacylglycerol:sn-glycerol-3-phosphate 3-phosphatidyltransferase, EC 2.7.8.5
   Glycerol-3-phosphate + CDP-1,2-diisoheptadecanoylglycerol <-> CMP + Diisoheptadecanoylphosphatidylglycerophosphate  (cytosol)
   Genes: gnl_DSMZ_unitig_0_quiver_consensus_4118255_4117698

19. isoheptadecanoyl-Phosphatidylglycerophosphate phosphohydrolase, EC 3.1.3.27
   H2O + Diisoheptadecanoylphosphatidylglycerophosphate -> Phosphate + H+ + Diisoheptadecanoylphosphatidylglycerol  (cytosol)

20. anteisoheptadecanoyl-CDPdiacylglycerol:sn-glycerol-3-phosphate 3-phosphatidyltransferase, EC 2.7.8.5
   Glycerol-3-phosphate + CDP-1,2-dianteisoheptadecanoylglycerol <-> CMP + Dianteisoheptadecanoylphosphatidylglycerophosphate  (cytosol)
   Genes: gnl_DSMZ_unitig_0_quiver_consensus_4118255_4117698

21. anteisoheptadecanoyl-Phosphatidylglycerophosphate phosphohydrolase, EC 3.1.3.27
   H2O + Dianteisoheptadecanoylphosphatidylglycerophosphate -> Phosphate + H+ + Dianteisoheptadecanoylphosphatidylglycerol  (cytosol)

22. isotetradecanoyl-CDPdiacylglycerol:sn-glycerol-3-phosphate 3-phosphatidyltransferase, EC 2.7.8.5
   Glycerol-3-phosphate + CDP-1,2-diisotetradecanoylglycerol <-> CMP + Diisotetradecanoylphosphatidylglycerophosphate  (cytosol)
   Genes: gnl_DSMZ_unitig_0_quiver_consensus_4118255_4117698

23. isotetradecanoyl-Phosphatidylglycerophosphate phosphohydrolase, EC 3.1.3.27
   H2O + Diisotetradecanoylphosphatidylglycerophosphate -> Phosphate + H+ + Diisotetradecanoylphosphatidylglycerol  (cytosol)

24. isopentadecanoyl-CDPdiacylglycerol:sn-glycerol-3-phosphate 3-phosphatidyltransferase, EC 2.7.8.5
   Glycerol-3-phosphate + CDP-1,2-diisopentadecanoylglycerol <-> CMP + Diisopentadecanoylphosphatidylglycerophosphate  (cytosol)
   Genes: gnl_DSMZ_unitig_0_quiver_consensus_4118255_4117698

25. isopentadecanoyl-Phosphatidylglycerophosphate phosphohydrolase, EC 3.1.3.27
   H2O + Diisopentadecanoylphosphatidylglycerophosphate -> Phosphate + H+ + Diisopentadecanoylphosphatidylglycerol  (cytosol)

26. anteisopentadecanoyl-CDPdiacylglycerol:sn-glycerol-3-phosphate 3-phosphatidyltransferase, EC 2.7.8.5
   Glycerol-3-phosphate + CDP-1,2-dianteisopentadecanoylglycerol <-> CMP + Dianteisopentadecanoylphosphatidylglycerophosphate  (cytosol)
   Genes: gnl_DSMZ_unitig_0_quiver_consensus_4118255_4117698

27. anteisopentadecanoyl-Phosphatidylglycerophosphate phosphohydrolase, EC 3.1.3.27
   H2O + Dianteisopentadecanoylphosphatidylglycerophosphate -> Phosphate + H+ + Dianteisopentadecanoylphosphatidylglycerol  (cytosol)

28. isohexadecanoyl-CDPdiacylglycerol:sn-glycerol-3-phosphate 3-phosphatidyltransferase, EC 2.7.8.5
   Glycerol-3-phosphate + CDP-1,2-diisohexadecanoylglycerol <-> CMP + Diisohexadecanoylphosphatidylglycerophosphate  (cytosol)
   Genes: gnl_DSMZ_unitig_0_quiver_consensus_4118255_4117698

29. isohexadecanoyl-Phosphatidylglycerophosphate phosphohydrolase, EC 3.1.3.27
   H2O + Diisohexadecanoylphosphatidylglycerophosphate -> Phosphate + H+ + Diisohexadecanoylphosphatidylglycerol  (cytosol)

30. PGP phosphatase, EC 3.1.3.27
   H2O + phosphatidylglycerolphosphate (1-oleoyl, 2-palmitoyl) -> Phosphate + (2S)-2,3-dihydroxypropyl (2R)-2-(hexadecanoyloxy)-3-[(9Z)-octadec-9-enoyloxy]propyl phosphate  (cytosol)

31. phosphatidylglycerol phosphatase, EC 3.1.3.27
   H2O + phosphatidylglycerolphosphate (1,2-di-stearoyl) -> Phosphate + phosphatidylglycerol (dioctadecanoyl, n-C18:0)  (cytosol)

32. phosphatidylglycerol phosphatase, EC 3.1.3.27
   H2O + 1,2-dipalmitoyl-phosphatidylglycerol-phosphate -> Phosphate + (2R)-2,3-bis(hexadecanoyloxy)propyl (2S)-2,3-dihydroxypropyl phosphate  (cytosol)

33. phosphatidylglycerol phosphatase, EC 3.1.3.27
   H2O + Phosphatidylglycerophosphate (dihexadec-9-enoyl, n-C16:1) -> Phosphate + phosphatidylglycerol (dihexadec-9-enoyl, n-C16:1)  (cytosol)

Subsystem: cardiolipin biosynthesis I